KBase model GCF_000016545.1: Alanine, aspartate and glutamate metabolism
Organism: Caldicellulosiruptor saccharolyticus DSM 8903
10 reactions and 12 genes.
The model file names no subsystems; reactions are grouped by the subsystem or pathway that their identifiers have in BiGG, VMH, KEGG or MetaCyc, so a group may be only a fragment of its pathway.

1. L-Aspartic acid:oxygen oxidoreductase (deaminating), EC 1.4.3.16, 1.4.3.2
   H2O + O2 + L-Aspartate → NH3 + H2O2 + Oxaloacetate  (cytosol)
   Genes: CSAC_RS08990

2. L-Aspartate:2-oxoglutarate aminotransferase, EC 2.6.1.1
   2-Oxoglutarate + L-Aspartate ⇌ L-Glutamate + Oxaloacetate  (cytosol)
   Genes: CSAC_RS09900

3. L-glutamine:D-fructose-6-phosphate isomerase (deaminating), EC 2.6.1.16
   L-Glutamine + D-fructose-6-phosphate ⇌ L-Glutamate + D-Glucosamine phosphate  (cytosol)
   Genes: CSAC_RS03080

4. L-Glutamate:ammonia ligase (ADP-forming), EC 6.3.1.2
   ATP + NH3 + L-Glutamate → ADP + Phosphate + L-Glutamine + H+  (cytosol)
   Genes: CSAC_RS06105

5. L-Glutamine amidohydrolase, EC 3.5.1.2, 3.5.1.38, 6.3.5.4
   H2O + L-Glutamine → NH3 + L-Glutamate  (cytosol)
   Genes: CSAC_RS00605

6. L-Glutamate:NADP+ oxidoreductase (transaminating), EC 1.4.1.13
   NADP + 2 L-Glutamate ⇌ NADPH + 2-Oxoglutarate + L-Glutamine + H+  (cytosol)
   Genes: CSAC_RS06965 and CSAC_RS02770 and CSAC_RS02940

7. L-aspartate:L-glutamine amido-ligase (AMP-forming), EC 6.3.5.4
   H2O + ATP + L-Aspartate + L-Glutamine → PPi + AMP + L-Glutamate + 2 H+ + L-Asparagine  (cytosol)

8. L-Citrulline:L-aspartate ligase (AMP-forming), EC 6.3.4.5
   ATP + L-Aspartate + Citrulline ⇌ PPi + AMP + 2 H+ + L-Argininosuccinate  (cytosol)
   Genes: CSAC_RS09170

9. 2-(Nomega-L-arginino)succinate arginine-lyase (fumarate-forming), EC 4.3.2.1
   L-Argininosuccinate ⇌ L-Arginine + Fumarate  (cytosol)
   Genes: CSAC_RS09165

10. L-Aspartate ammonia-lyase, EC 3.5.1.38, 4.3.1.1
   L-Aspartate ⇌ NH3 + Fumarate  (cytosol)
   Genes: CSAC_RS02975 and CSAC_RS05685

Genes: CSAC_RS08990, CSAC_RS09165, CSAC_RS03080, CSAC_RS06105, CSAC_RS00605, CSAC_RS09900, CSAC_RS09170, CSAC_RS06965, CSAC_RS02770, CSAC_RS02940, CSAC_RS02975, CSAC_RS05685